bin.2.orig (franciscozorrilla/metaGEM): Pentose phosphate pathway
Organism: an organism or community that the file does not name
5 reactions and 2 genes.
The model file names no subsystems; reactions are grouped by the subsystem or pathway that their identifiers have in BiGG, VMH, KEGG or MetaCyc, so a group may be only a fragment of its pathway.

1. Ribose-5-phosphate isomerase (RPI), EC 5.3.1.6
   Alpha-D-Ribose 5-phosphate <-> D-Ribulose 5-phosphate  (cytosol)

2. Ribulose 5-phosphate 3-epimerase (RPE), EC 5.1.3.1
   D-Ribulose 5-phosphate <-> D-Xylulose 5-phosphate  (cytosol)
   Genes: NODE_758_length_4112_cov_2_360365

3. Transketolase (TKT1), EC 2.2.1.1
   Alpha-D-Ribose 5-phosphate + D-Xylulose 5-phosphate <-> Glyceraldehyde 3-phosphate + Sedoheptulose 7-phosphate  (cytosol)
   Genes: NODE_5414_length_1254_cov_1_808173

4. Transaldolase (TALA), EC 2.2.1.2
   Glyceraldehyde 3-phosphate + Sedoheptulose 7-phosphate <-> D-Erythrose 4-phosphate + D-Fructose 6-phosphate  (cytosol)

5. Transketolase (TKT2), EC 2.2.1.1
   D-Erythrose 4-phosphate + D-Xylulose 5-phosphate <-> D-Fructose 6-phosphate + Glyceraldehyde 3-phosphate  (cytosol)
   Genes: NODE_5414_length_1254_cov_1_808173